One subsystem of Model Exported from COBRA Toolbox (emilpaulitz/PCM), a genome-scale metabolic model of an organism or community that the file does not name: 34 reactions and 19 genes.

1. D-Fructose-1,6-bisphosphate 1-phosphohydrolase, EC 3.1.3.11
   H2O, water + Fructose 1,6-bisphosphate => Orthophosphate + 2 H+, proton + D-Fructose 6-phosphate  (chloroplast)
   Genes: ATCol_0_3G48060

2. D-glyceraldehyde-3-phosphate:NADP+ oxidoreductase (phosphorylating), EC 1.2.1.13
   Nicotinamide adenine dinucleotide phosphate - reduced + H+, proton + 3-Phospho-D-glyceroyl phosphate => Nicotinamide adenine dinucleotide phosphate + Orthophosphate + Glyceraldehyde 3-phosphate  (chloroplast)
   Genes: ATCol_0_3G34630

3. D-glyceraldehyde-3-phosphate aldose-ketose-isomerase, EC 5.3.1.1
   Glyceraldehyde 3-phosphate => glycerone phosphate  (chloroplast)
   Genes: ATCol_0_2G27000

4. D-glyceraldehyde-3-phosphate aldose-ketose-isomerase (reversible), EC 5.3.1.1
   glycerone phosphate => Glyceraldehyde 3-phosphate  (chloroplast)
   Genes: ATCol_0_2G27000

5. D-Fructose 6-phosphate:D-glyceraldehyde-3-phosphate glycolaldehyde transferase, EC 2.2.1.1
   D-Fructose 6-phosphate + Glyceraldehyde 3-phosphate => 2 H+, proton + Xylulose 5-phosphate + Erythrose 4-phosphate  (chloroplast)
   Genes: ATCol_0_2G49600

6. D-glyceraldehyde-3-phosphate:NADP+ oxidoreductase (phosphorylating), EC 1.2.1.13
   Nicotinamide adenine dinucleotide phosphate - reduced + H+, proton + 3-Phospho-D-glyceroyl phosphate => Nicotinamide adenine dinucleotide phosphate + Orthophosphate + Glyceraldehyde 3-phosphate  (chloroplast)
   Genes: ATCol_0_1G21420 and ATCol_0_1G41370

7. D-Fructose 6-phosphate:D-glyceraldehyde-3-phosphate glycolaldehyde transferase, EC 2.2.1.1
   D-Fructose 6-phosphate + Glyceraldehyde 3-phosphate => 2 H+, proton + Xylulose 5-phosphate + Erythrose 4-phosphate  (chloroplast)
   Genes: ATCol_0_3G54120

8. D-glyceraldehyde-3-phosphate:NADP+ oxidoreductase (phosphorylating), EC 1.2.1.13
   Nicotinamide adenine dinucleotide phosphate - reduced + H+, proton + 3-Phospho-D-glyceroyl phosphate => Nicotinamide adenine dinucleotide phosphate + Orthophosphate + Glyceraldehyde 3-phosphate  (chloroplast)
   Genes: ATCol_0_1G21420 and ATCol_0_3G34630

9. D-fructose-1,6-bisphosphate D-glyceraldehyde-3-phosphate-lyase (glycerone-phosphate-forming) (reversible), EC 4.1.2.13
   4 H+, proton + glycerone phosphate + Glyceraldehyde 3-phosphate => Fructose 1,6-bisphosphate  (chloroplast)
   Genes: ATCol_0_2G15630

10. D-fructose-1,6-bisphosphate D-glyceraldehyde-3-phosphate-lyase (glycerone-phosphate-forming), EC 4.1.2.13
   Fructose 1,6-bisphosphate => 4 H+, proton + glycerone phosphate + Glyceraldehyde 3-phosphate  (chloroplast)
   Genes: ATCol_0_2G15630

11. D-glyceraldehyde-3-phosphate:NADP+ oxidoreductase (phosphorylating), EC 1.2.1.13
   Nicotinamide adenine dinucleotide phosphate - reduced + H+, proton + 3-Phospho-D-glyceroyl phosphate => Nicotinamide adenine dinucleotide phosphate + Orthophosphate + Glyceraldehyde 3-phosphate  (chloroplast)
   Genes: ATCol_0_1G41370 and ATCol_0_3G34630

12. D-fructose-1,6-bisphosphate D-glyceraldehyde-3-phosphate-lyase (glycerone-phosphate-forming) (reversible), EC 4.1.2.13
   4 H+, proton + glycerone phosphate + Glyceraldehyde 3-phosphate => Fructose 1,6-bisphosphate  (chloroplast)
   Genes: ATCol_0_2G27150

13. D-fructose-1,6-bisphosphate D-glyceraldehyde-3-phosphate-lyase (glycerone-phosphate-forming), EC 4.1.2.13
   Fructose 1,6-bisphosphate => 4 H+, proton + glycerone phosphate + Glyceraldehyde 3-phosphate  (chloroplast)
   Genes: ATCol_0_2G27150

14. D-Fructose 6-phosphate:D-glyceraldehyde-3-phosphate glycolaldehyde transferase (reversible), EC 2.2.1.1
   2 H+, proton + Xylulose 5-phosphate + Erythrose 4-phosphate => D-Fructose 6-phosphate + Glyceraldehyde 3-phosphate  (chloroplast)
   Genes: ATCol_0_2G49600

15. D-fructose-1,6-bisphosphate D-glyceraldehyde-3-phosphate-lyase (glycerone-phosphate-forming) (reversible), EC 4.1.2.13
   4 H+, proton + glycerone phosphate + Glyceraldehyde 3-phosphate => Fructose 1,6-bisphosphate  (chloroplast)
   Genes: ATCol_0_4G49800

16. D-fructose-1,6-bisphosphate D-glyceraldehyde-3-phosphate-lyase (glycerone-phosphate-forming), EC 4.1.2.13
   Fructose 1,6-bisphosphate => 4 H+, proton + glycerone phosphate + Glyceraldehyde 3-phosphate  (chloroplast)
   Genes: ATCol_0_4G49800

17. D-Fructose 6-phosphate:D-glyceraldehyde-3-phosphate glycolaldehyde transferase (reversible), EC 2.2.1.1
   2 H+, proton + Xylulose 5-phosphate + Erythrose 4-phosphate => D-Fructose 6-phosphate + Glyceraldehyde 3-phosphate  (chloroplast)
   Genes: ATCol_0_3G54120

18. sedoheptulose 1,7-bisphosphate D-glyceraldehyde-3-phosphate-lyase (reversible), EC 4.1.2.13
   glycerone phosphate + Erythrose 4-phosphate => Sedoheptulose 1,7-bisphosphate  (chloroplast)
   Genes: ATCol_0_2G15630

19. sedoheptulose 1,7-bisphosphate D-glyceraldehyde-3-phosphate-lyase, EC 4.1.2.13
   Sedoheptulose 1,7-bisphosphate => glycerone phosphate + Erythrose 4-phosphate  (chloroplast)
   Genes: ATCol_0_2G15630

20. sedoheptulose 1,7-bisphosphate D-glyceraldehyde-3-phosphate-lyase (reversible), EC 4.1.2.13
   glycerone phosphate + Erythrose 4-phosphate => Sedoheptulose 1,7-bisphosphate  (chloroplast)
   Genes: ATCol_0_2G27150

21. sedoheptulose 1,7-bisphosphate D-glyceraldehyde-3-phosphate-lyase, EC 4.1.2.13
   Sedoheptulose 1,7-bisphosphate => glycerone phosphate + Erythrose 4-phosphate  (chloroplast)
   Genes: ATCol_0_2G27150

22. sedoheptulose 1,7-bisphosphate D-glyceraldehyde-3-phosphate-lyase (reversible), EC 4.1.2.13
   glycerone phosphate + Erythrose 4-phosphate => Sedoheptulose 1,7-bisphosphate  (chloroplast)
   Genes: ATCol_0_4G49800

23. sedoheptulose 1,7-bisphosphate D-glyceraldehyde-3-phosphate-lyase, EC 4.1.2.13
   Sedoheptulose 1,7-bisphosphate => glycerone phosphate + Erythrose 4-phosphate  (chloroplast)
   Genes: ATCol_0_4G49800

24. Sedoheptulose 1,7-bisphosphate 1-phosphohydrolase, EC 3.1.3.11, 3.1.3.37
   H2O, water + Sedoheptulose 1,7-bisphosphate => Orthophosphate + Sedoheptulose 7-phosphate  (chloroplast)
   Genes: ATCol_0_3G49710

25. D-Ribulose-5-phosphate 3-epimerase (reversible), EC 5.1.3.1
   Xylulose 5-phosphate => Ribulose 5-phosphate  (chloroplast)
   Genes: ATCol_0_5G58530

26. D-Ribulose-5-phosphate 3-epimerase, EC 5.1.3.1
   Ribulose 5-phosphate => Xylulose 5-phosphate  (chloroplast)
   Genes: ATCol_0_5G58530

27. Ru5P kinase, EC 2.7.1.19
   Adenosine 5-triphosphate + Ribulose 5-phosphate => Adenosine 5-diphosphate + H+, proton + Ribulose 1,5-bisphosphate  (chloroplast)
   Genes: ATCol_0_1G38050

28. ATP:3-phospho-D-glycerate 1-phosphotransferase (reversible), EC 2.7.2.3
   Adenosine 5-diphosphate + 3-Phospho-D-glyceroyl phosphate => Adenosine 5-triphosphate + 3-Phosphoglycerate  (chloroplast)
   Genes: ATCol_0_1G50140

29. ATP:3-phospho-D-glycerate 1-phosphotransferase, EC 2.7.2.3
   Adenosine 5-triphosphate + 3-Phosphoglycerate => Adenosine 5-diphosphate + 3-Phospho-D-glyceroyl phosphate  (chloroplast)
   Genes: ATCol_0_1G50140

30. ATP:3-phospho-D-glycerate 1-phosphotransferase (reversible), EC 2.7.2.3
   Adenosine 5-diphosphate + 3-Phospho-D-glyceroyl phosphate => Adenosine 5-triphosphate + 3-Phosphoglycerate  (chloroplast)
   Genes: ATCol_0_3G21090

31. ATP:3-phospho-D-glycerate 1-phosphotransferase, EC 2.7.2.3
   Adenosine 5-triphosphate + 3-Phosphoglycerate => Adenosine 5-diphosphate + 3-Phospho-D-glyceroyl phosphate  (chloroplast)
   Genes: ATCol_0_3G21090

32. RuBisCO, EC 4.1.1.39
   H2O, water + Ribulose 1,5-bisphosphate + CO2, carbon dioxide => 2 H+, proton + 2 3-Phosphoglycerate + rubisco carboxylation/oxygenation constraint  (chloroplast)
   Genes: ATCol_0_1G58520 and AtCg00490

33. RuBisCO, EC 4.1.1.39
   H2O, water + Ribulose 1,5-bisphosphate + CO2, carbon dioxide => 2 H+, proton + 2 3-Phosphoglycerate + rubisco carboxylation/oxygenation constraint  (chloroplast)
   Genes: ATCol_0_5G36960 and AtCg00490

34. RuBisCO, EC 4.1.1.39
   H2O, water + Ribulose 1,5-bisphosphate + CO2, carbon dioxide => 2 H+, proton + 2 3-Phosphoglycerate + rubisco carboxylation/oxygenation constraint  (chloroplast)
   Genes: ATCol_0_5G36970 and AtCg00490

Genes: ATCol_0_3G48060, ATCol_0_2G27000, ATCol_0_3G34630, ATCol_0_1G21420, ATCol_0_1G41370, ATCol_0_2G49600, ATCol_0_3G54120, ATCol_0_2G15630, ATCol_0_2G27150, ATCol_0_4G49800, ATCol_0_1G50140, ATCol_0_3G21090, ATCol_0_5G58530, ATCol_0_3G49710, ATCol_0_1G58520, AtCg00490, ATCol_0_5G36960, ATCol_0_5G36970, ATCol_0_1G38050

Subsystem: MetaCyc:Calvin-Benson-Bassham cycle